One subsystem of Path2Models BMID000000141139, a genome-scale metabolic model of Stenotrophomonas maltophilia (strain R551-3): 2 reactions and 2 genes.
The model assigns no subsystems; reactions are grouped by the KEGG pathway of their KEGG reaction, so a group may be only a fragment of its pathway. Arrows are two-way because the pipeline did not curate directions.

1. Glycocholate amidohydrolase, EC 3.5.1.24
   glycocholate + H2O <=> glycine + cholate  (intracellular)
   Genes: Smal_1745 or MetaCyc_GH1H_1798_MONOMER

2. Taurocholate amidohydrolase, EC 3.5.1.24
   H2O + Taurocholate <=> taurine + cholate  (intracellular)
   Genes: Smal_1745

Genes: Smal_1745, MetaCyc_GH1H_1798_MONOMER

Subsystem: Primary bile acid biosynthesis